One subsystem of EMBL GEMs Acinetobacter johnsonii XBB1, a genome-scale metabolic model of Acinetobacter johnsonii XBB1: 3 reactions and 1 gene.
The model file names no subsystems; reactions are grouped by the subsystem or pathway that their identifiers have in BiGG, VMH, KEGG or MetaCyc, so a group may be only a fragment of its pathway.

1. Fatty acid  CoA ligase  hexadecanoate, EC 6.2.1.3
   ATP + CoA + Hexadecanoate (n-C16:0) => AMP + Palmitoyl-CoA (n-C16:0CoA) + Diphosphate  (cytosol)
   Genes: WP_005400597.1

2. Fatty acid  CoA ligase  hexadecenoate
   ATP + CoA + Hexadecenoate (n-C16:1) => AMP + Hexadecenoyl-CoA (n-C16:1CoA) + Diphosphate  (cytosol)
   Genes: WP_005400597.1

3. Fatty acid  CoA ligase  octadecenoate
   ATP + CoA + Octadecenoate (n-C18:1) => AMP + Octadecenoyl-CoA (n-C18:1CoA) + Diphosphate  (cytosol)
   Genes: WP_005400597.1

Subsystem: Fatty acid activation